# Cardiolipin Biosynthesis CL(18:0/16:1(9Z)/18:1(11Z)/18:1(9Z)) (SMP0093458, PW094479)

Organism: Rattus norvegicus
Category: Metabolic

## Description
Cardiolipin (CL) is an important component of the inner mitochondrial membrane where it constitutes about 20% of the total lipid composition. It is essential for the optimal function of numerous enzymes that are involved in mitochondrial energy metabolism (Wikipedia). Cardiolipin biosynthesis occurs mainly in the mitochondria, but there also exists an alternative synthesis route for CDP-diacylglycerol that takes place in the endoplasmic reticulum. This second route may supplement this pathway. All membrane-localized enzymes are coloured dark green in the image. First, dihydroxyacetone phosphate (or glycerone phosphate) from glycolysis is used by the cytosolic enzyme glycerol-3-phosphate dehydrogenase [NAD(+)] to synthesize sn-glycerol 3-phosphate. Second, the mitochondrial outer membrane enzyme glycerol-3-phosphate acyltransferase esterifies an acyl-group to the sn-1 position of sn-glycerol 3-phosphate to form 1-acyl-sn-glycerol 3-phosphate (lysophosphatidic acid or LPA). Third, the enzyme 1-acyl-sn-glycerol-3-phosphate acyltransferase converts LPA into phosphatidic acid (PA or 1,2-diacyl-sn-glycerol 3-phosphate) by esterifying an acyl-group to the sn-2 position of the glycerol backbone. PA is then transferred to the inner mitochondrial membrane to continue cardiolipin synthesis. Fourth, magnesium-dependent phosphatidate cytidylyltransferase catalyzes the conversion of PA into CDP-diacylglycerol. Fifth, CDP-diacylglycerol--glycerol-3-phosphate 3-phosphatidyltransferase synthesizes phosphatidylglycerophosphate (PGP). Sixth, phosphatidylglycerophosphatase and protein-tyrosine phosphatase dephosphorylates PGP to form phosphatidylglycerol (PG). Last, cardiolipin synthase catalyzes the synthesis of cardiolipin by transferring a phosphatidyl group from a second CDP-diacylglycerol to PG. It requires a divalent metal cation cofactor.

## Reactions
1. NADH + Dihydroxyacetone phosphate + Hydrogen Ion => NAD + Glycerol 3-phosphate; catalysed by Glycerol-3-phosphate dehydrogenase [NAD(+)], cytoplasmic (Gpd1l)
2. Stearoyl-CoA + Glycerol 3-phosphate => Coenzyme A + LPA(18:0/0:0); catalysed by Glycerol-3-phosphate acyltransferase 2, mitochondrial (Gpat2)
3. LPA(18:0/0:0) + Palmitoleyl-CoA => Coenzyme A + PA(18:0/16:1(9Z)); catalysed by 1-acylglycerol-3-phosphate O-acyltransferase 1
4. Transport: PA(18:0/16:1(9Z)) [Mitochondrial Outer Membrane] => PA(18:0/16:1(9Z)) [Mitochondrial Inner Membrane]
5. Cytidine triphosphate + PA(18:0/16:1(9Z)) => Pyrophosphate + CDP-DG(18:0/16:1(9Z)); catalysed by Phosphatidate cytidylyltransferase (Cds2); EC 2.7.7.41
6. CDP-DG(18:0/16:1(9Z)) + Glycerol 3-phosphate => Cytidine monophosphate + PGP(18:0/16:1(9Z)); catalysed by CDP-diacylglycerol--glycerol-3-phosphate 3-phosphatidyltransferase (Pgs1); EC 2.7.8.5
7. Water + PGP(18:0/16:1(9Z)) => PG(18:0/16:1(9Z)) + Phosphate; catalysed by Phosphatidylglycerophosphatase and protein-tyrosine phosphatase 1 (Ptpmt1)
8. PG(18:0/16:1(9Z)) + CDP-DG(18:1(11Z)/18:1(9Z)) => Cytidine monophosphate + CL(18:0/16:1(9Z)/18:1(11Z)/18:1(9Z)); catalysed by Cardiolipin synthase (CMP-forming) (Crls1)

## Linked pathways
Glycolysis via Dihydroxyacetone phosphate

## Proteins
Phosphatidate cytidylyltransferase (Cds2, G3V8W2); Phosphatidylglycerophosphatase and protein-tyrosine phosphatase 1 (Ptpmt1, G3V7B6); CDP-diacylglycerol--glycerol-3-phosphate 3-phosphatidyltransferase (Pgs1, D4A5W8); Cardiolipin synthase (CMP-forming) (Crls1, Q5U2V5); Glycerol-3-phosphate dehydrogenase [NAD(+)] (Gpd1l, D3ZAP9); Glycerol-3-phosphate acyltransferase 2, mitochondrial (Gpat2, D3ZI76); 1-acylglycerol-3-phosphate O-acyltransferase 1

## Metabolites
CDP-DG(18:0/16:1(9Z)); CDP-DG(18:1(11Z)/18:1(9Z)); CL(18:0/16:1(9Z)/18:1(11Z)/18:1(9Z)); Coenzyme A; Cytidine monophosphate; Cytidine triphosphate; Dihydroxyacetone phosphate; Glycerol 3-phosphate; Hydrogen Ion; LPA(18:0/0:0); NAD; NADH; PA(18:0/16:1(9Z)); PG(18:0/16:1(9Z)); PGP(18:0/16:1(9Z)); Palmitoleyl-CoA; Phosphate; Pyrophosphate; Stearoyl-CoA; Water